One subsystem of 2702.191 (emmamglass/bacterialvaginosis_interactions), a genome-scale metabolic model of Gardnerella vaginalis: 6 reactions and 7 genes.
The model file names no subsystems; reactions are grouped by the subsystem or pathway that their identifiers have in BiGG, VMH, KEGG or MetaCyc, so a group may be only a fragment of its pathway.
Gene identifiers with a prefix, such as vir:X953_15095, appear to be sequence matches in KEGG and can belong to other species.

1. Sulfatide sulfohydrolase, EC 3.1.6.1, 3.1.6.8
   Sulfatide + H2O <-> Cerebroside + Sulfate + H+  (cytosol)
   Genes: vir:X953_15095

2. Acylneuraminyl hydrolase, EC 3.2.1.18
   5-acetamido-3,5-dideoxy-D-glycero-beta-D-galacto-non-2-ulopyranosonate + Cerebroside <-> GM4 + H2O  (cytosol)
   Genes: gvh:HMPREF9231_0063 or bbrc:B7019_0163

3. R06099, EC 3.2.1.23
   LacCer + H2O <-> alpha-D-Galactose + Glucocerebroside  (cytosol)
   Genes: alus:STSP2_02529 or bbp:BBPR_0482 or gvh:HMPREF9231_1385 or lrs:PX52LOC_03356

4. Sphinganine:NADP+ 3-oxidoreductase, EC 1.1.1.102
   Sphinganine + NADP <-> 3-Dehydrosphinganine + NADPH + H+  (cytosol)

5. 3-oxosphinganine synthetase, EC 2.3.1.50
   L-Serine + H+ + Palmitoyl-CoA <-> CoA + CO2 + 3-Dehydrosphinganine  (cytosol)

6. ATP:sphinganine 1-phosphotransferase, EC 2.7.1.91
   Sphinganine + ATP <-> Sphinganine 1-phosphate + ADP + H+  (cytosol)

Subsystem: Sphingolipid metabolism